A KEGG organism pathway
Organism: Wolbachia endosymbiont of Zaprionus tsacasi (Prokaryotes > Bacteria > Alphaproteobacteria > Wolbachia)
Derived from the reference map by orthology, which does not show that the pathway is active here.
Only part of this genome's gene assignments is listed here.

Reaction sequence 1 (genes listed for only part of it)
Step 1: L-Aspartate => 4-Phospho-L-aspartate. ATP + L-Aspartate <=> ADP + 4-Phospho-L-aspartate (R00480, EC 2.7.2.4). Catalysed by aspartate kinase: R0F63_01545.
Step 2: 4-Phospho-L-aspartate => L-Aspartate 4-semialdehyde. Reaction R02291.
Step 3: L-Aspartate 4-semialdehyde => (2S,4S)-4-Hydroxy-2,3,4,5-tetrahydrodipicolinate. L-Aspartate 4-semialdehyde + Pyruvate <=> (2S,4S)-4-Hydroxy-2,3,4,5-tetrahydrodipicolinate + H2O (R10147, EC 4.3.3.7). Catalysed by 4-hydroxy-tetrahydrodipicolinate synthase: dapA (R0F63_00655).
Step 4: (2S,4S)-4-Hydroxy-2,3,4,5-tetrahydrodipicolinate => 2,3,4,5-Tetrahydrodipicolinate. 2,3,4,5-Tetrahydrodipicolinate + NAD+ + H2O <=> (2S,4S)-4-Hydroxy-2,3,4,5-tetrahydrodipicolinate + NADH + H+ (R04198, EC 1.17.1.8). Catalysed by 4-hydroxy-tetrahydrodipicolinate reductase: dapB (R0F63_06130). Alternatively: 2,3,4,5-Tetrahydrodipicolinate + NADP+ + H2O <=> (2S,4S)-4-Hydroxy-2,3,4,5-tetrahydrodipicolinate + NADPH + H+ (R04199, EC 1.17.1.8). Catalysed by 4-hydroxy-tetrahydrodipicolinate reductase: dapB.
Step 5: 2,3,4,5-Tetrahydrodipicolinate => N-Succinyl-2-L-amino-6-oxoheptanedioate. Succinyl-CoA + 2,3,4,5-Tetrahydrodipicolinate + H2O <=> CoA + N-Succinyl-2-L-amino-6-oxoheptanedioate (R04365, EC 2.3.1.117). Catalysed by 2,3,4,5-tetrahydropyridine-2,6-dicarboxylate N-succinyltransferase: dapD (R0F63_00325).
Step 6: N-Succinyl-2-L-amino-6-oxoheptanedioate <=> N-Succinyl-LL-2,6-diaminoheptanedioate. Reaction R04475.
Step 7: N-Succinyl-LL-2,6-diaminoheptanedioate => LL-2,6-Diaminoheptanedioate. N-Succinyl-LL-2,6-diaminoheptanedioate + H2O <=> Succinate + LL-2,6-Diaminoheptanedioate (R02734, EC 3.5.1.18). Catalysed by succinyl-diaminopimelate desuccinylase: dapE (R0F63_00715).
Step 8: LL-2,6-Diaminoheptanedioate <=> meso-2,6-Diaminoheptanedioate (R02735, EC 5.1.1.7). Catalysed by diaminopimelate epimerase: dapF (R0F63_02810).
Step 9: meso-2,6-Diaminoheptanedioate => L-Lysine. Reaction R00451.

Further reactions
- meso-2,6-Diaminoheptanedioate => UDP-N-acetylmuramoyl-L-alanyl-gamma-D-glutamyl-meso-2,6-diaminopimelate. ATP + UDP-N-acetylmuramoyl-L-alanyl-D-glutamate + meso-2,6-Diaminoheptanedioate <=> ADP + Orthophosphate + UDP-N-acetylmuramoyl-L-alanyl-gamma-D-glutamyl-meso-2,6-diaminopimelate (R02788, EC 6.3.2.13). Catalysed by UDP-N-acetylmuramoyl-L-alanyl-D-glutamate--2,6-diaminopimelate ligase: R0F63_01370.
- UDP-N-acetylmuramoyl-L-alanyl-gamma-D-glutamyl-meso-2,6-diaminopimelate => UDP-N-acetylmuramoyl-L-alanyl-D-glutamyl-6-carboxy-L-lysyl-D-alanyl-D-alanine. ATP + UDP-N-acetylmuramoyl-L-alanyl-gamma-D-glutamyl-meso-2,6-diaminopimelate + D-Alanyl-D-alanine <=> ADP + Orthophosphate + UDP-N-acetylmuramoyl-L-alanyl-D-glutamyl-6-carboxy-L-lysyl-D-alanyl-D-alanine (R04617, EC 6.3.2.10). Catalysed by UDP-N-acetylmuramoyl-tripeptide--D-alanyl-D-alanine ligase: murF (R0F63_02410).

Name of this pathway: Lysine biosynthesis - Wolbachia endosymbiont of Zaprionus tsacasi
KEGG pathway wezt00300
Class: Metabolism > Amino acid metabolism
